# Cardiolipin Biosynthesis CL(15:0/15:1(9Z)/16:0/16:1(11Z)) (PW011636)

Organism: Saccharomyces cerevisiae S288C
Source: YMDB

## Reactions of these enzymes among the pathway's metabolites
1. PA(15:0/15:1(9Z)) + Hydrogen Ion + Cytidine triphosphate => Pyrophosphate + CDP-DG(15:0/15:1(9Z)); enzyme: Phosphatidate cytidylyltransferase (CDS1), Phosphatidate cytidylyltransferase, mitochondrial (TAM41)
2. CDP-DG(15:0/15:1(9Z)) + Glycerol 3-phosphate => PGP(15:0/15:1(9Z)) + Hydrogen Ion + Cytidine monophosphate; enzyme: CDP-diacylglycerol--glycerol-3-phosphate 3-phosphatidyltransferase (PGS1)
3. PGP(15:0/15:1(9Z)) + Water => Phosphate + PG(15:0/15:1(9Z)); enzyme: Phosphatidylglycerophosphatase GEP4, mitochondrial (GEP4)
4. PG(15:0/15:1(9Z)) + CDP-DG(16:0/16:1(11Z)) => Cytidine monophosphate + Hydrogen Ion + CL(15:0/15:1(9Z)/16:0/16:1(11Z)); enzyme: Cardiolipin synthase (CRD1)
5. CL(15:0/15:1(9Z)/16:0/16:1(11Z)) => 1-MLCL(0:0/15:0/15:1(9Z)/16:0); enzyme: Cld1p (N1P9W4)
6. 2-MLCL(15:0/15:1(9Z)/16:0/0:0) => CL(15:0/15:1(9Z)/16:0/16:1(11Z)); enzyme: Taz1p (N1NWI7)

## Proteins
Probable 1-acyl-sn-glycerol-3-phosphate acyltransferase (SLC1, YDL052C, P33333); Glycerol-3-phosphate O-acyltransferase 1 (GPT1, YBL011W, P32784); Glycerol-3-phosphate O-acyltransferase 2 (GPT2, YKR067W, P36148); Lysophospholipid acyltransferase (ALE1, YOR175C, Q08548); CDP-diacylglycerol--glycerol-3-phosphate 3-phosphatidyltransferase (PGS1, YCL004W, P25578); Phosphatidate cytidylyltransferase (CDS1, YBR029C, P38221); Cardiolipin synthase (CRD1, YDL142C, Q07560); Lipase 5 (TGL5, YOR081C, Q12043); Lipase 4 (TGL4, YKR089C, P36165); Phosphatidylglycerophosphatase GEP4, mitochondrial (GEP4, YHR100C, P38812); Taz1p (N1NWI7); Cld1p (N1P9W4); Mitochondrial distribution and morphology protein 35 (MDM35, YKL053C-A, O60200); Mitochondrial distribution and morphology protein 10 (MDM10, YAL010C, P18409); Maintenance of mitochondrial morphology protein 1 (MMM1, YLL006W, P41800); Mitochondrial distribution and morphology protein 34 (MDM34, YGL219C, P53083); Phosphatidate cytidylyltransferase, mitochondrial (TAM41, YGR046W, P53230); Protein UPS1, mitochondrial (UPS1, YLR193C, Q05776); Lysophosphatidic acid:oleoyl-CoA acyltransferase 1 (LOA1, YPR139C, Q06508); Mitochondrial distribution and morphology protein 12 (MDM12, YOL009C, Q92328)

## Metabolites
Coenzyme A; Glycerol 3-phosphate; Pyrophosphate; LPA(16:0/0:0); Cytidine triphosphate; Palmityl-CoA; Dihydroxyacetone phosphate; Cytidine monophosphate; NADPH; NADP; hexadec-2-enoyl-CoA; palmitoyl-CoA; hydron; water; phosphate; PA(16:0/16:1(9Z)); CL(15:0/15:1(9Z)/16:0/16:1(11Z)); 1-MLCL(0:0/15:0/15:1(9Z)/16:0); 2-MLCL(15:0/15:1(9Z)/16:0/0:0); CDP-DG(15:0/15:1(9Z)); CDP-DG(16:0/16:1(11Z)); PA(15:0/15:1(9Z)); PGP(15:0/15:1(9Z)); PG(15:0/15:1(9Z)); Glycerone phosphate